One subsystem of AGORA2 Escherichia coli O157 H7 EDL933, a genome-scale metabolic model of Escherichia coli O157 H7 EDL933, version 2.01: 1147 reactions (part 2 of 5).

214. AM1c-glucuronide (cyclosporine) diffusion extracellular to periplasm
   AM1c-glucuronide (cyclosporine) [extracellular space] <=> AM1c-glucuronide (cyclosporine) [periplasm]

215. Glucuronate transport in via proton symport AM1c-glucuronide (cyclosporine), periplasmatic
   AM1c-glucuronide (cyclosporine) [periplasm] + H+ [periplasm] => AM1c-glucuronide (cyclosporine) [cytosol] + H+ [cytosol]

216. N-(4-Hydroxyphenyl)Propanamide Glucuronide (AM5 Glucuronide) diffusion extracellular to periplasm
   N-(4-Hydroxyphenyl)Propanamide Glucuronide (AM5 Glucuronide) [extracellular space] <=> N-(4-Hydroxyphenyl)Propanamide Glucuronide (AM5 Glucuronide) [periplasm]

217. Glucuronate transport in via proton symport N-(4-Hydroxyphenyl)Propanamide Glucuronide (AM5 Glucuronide), periplasmatic
   N-(4-Hydroxyphenyl)Propanamide Glucuronide (AM5 Glucuronide) [periplasm] + H+ [periplasm] => N-(4-Hydroxyphenyl)Propanamide Glucuronide (AM5 Glucuronide) [cytosol] + H+ [cytosol]

218. beta-glucuronidase reaction product export N-(4-Hydroxyphenyl)Propanamide (AM5), periplasmatic
   N-(4-Hydroxyphenyl)Propanamide (AM5) [cytosol] => N-(4-Hydroxyphenyl)Propanamide (AM5) [periplasm]

219. N-(4-Hydroxyphenyl)Propanamide (AM5) diffusion extracellular to periplasm
   N-(4-Hydroxyphenyl)Propanamide (AM5) [extracellular space] <=> N-(4-Hydroxyphenyl)Propanamide (AM5) [periplasm]

220. Desmethylnoralfentanil Glucuronide (AM6 Glucuronide) diffusion extracellular to periplasm
   Desmethylnoralfentanil Glucuronide (AM6 Glucuronide) [extracellular space] <=> Desmethylnoralfentanil Glucuronide (AM6 Glucuronide) [periplasm]

221. Glucuronate transport in via proton symport Desmethylnoralfentanil Glucuronide (AM6 Glucuronide), periplasmatic
   Desmethylnoralfentanil Glucuronide (AM6 Glucuronide) [periplasm] + H+ [periplasm] => Desmethylnoralfentanil Glucuronide (AM6 Glucuronide) [cytosol] + H+ [cytosol]

222. beta-glucuronidase reaction product export Desmethylnoralfentanil (AM6), periplasmatic
   Desmethylnoralfentanil (AM6) [cytosol] => Desmethylnoralfentanil (AM6) [periplasm]

223. Desmethylnoralfentanil (AM6) diffusion extracellular to periplasm
   Desmethylnoralfentanil (AM6) [extracellular space] <=> Desmethylnoralfentanil (AM6) [periplasm]

224. Carboxylamiodarone Glucuronide (M19) diffusion extracellular to periplasm
   Carboxylamiodarone Glucuronide (M19) [extracellular space] <=> Carboxylamiodarone Glucuronide (M19) [periplasm]

225. Glucuronate transport in via proton symport Carboxylamiodarone Glucuronide (M19), periplasmatic
   Carboxylamiodarone Glucuronide (M19) [periplasm] + H+ [periplasm] => Carboxylamiodarone Glucuronide (M19) [cytosol] + H+ [cytosol]

226. beta-glucuronidase reaction product export Carboxylamiodarone (M12), periplasmatic
   Carboxylamiodarone (M12) [cytosol] => Carboxylamiodarone (M12) [periplasm]

227. Carboxylamiodarone (M12) diffusion extracellular to periplasm
   Carboxylamiodarone (M12) [extracellular space] <=> Carboxylamiodarone (M12) [periplasm]

228. Amiodarone Glucuronide (M16) diffusion extracellular to periplasm
   Amiodarone Glucuronide (M16) [extracellular space] <=> Amiodarone Glucuronide (M16) [periplasm]

229. Glucuronate transport in via proton symport Amiodarone Glucuronide (M16), periplasmatic
   Amiodarone Glucuronide (M16) [periplasm] + H+ [periplasm] => Amiodarone Glucuronide (M16) [cytosol] + H+ [cytosol]

230. beta-glucuronidase reaction product export Amiodarone, periplasmatic
   Amiodarone [cytosol] => Amiodarone [periplasm]

231. Amiodarone diffusion extracellular to periplasm
   Amiodarone [extracellular space] <=> Amiodarone [periplasm]

232. Amantadine M6 Glucuronide diffusion extracellular to periplasm
   Amantadine M6 Glucuronide [extracellular space] <=> Amantadine M6 Glucuronide [periplasm]

233. Glucuronate transport in via proton symport Amantadine M6 Glucuronide, periplasmatic
   Amantadine M6 Glucuronide [periplasm] + H+ [periplasm] => Amantadine M6 Glucuronide [cytosol] + H+ [cytosol]

234. beta-glucuronidase reaction product export Oxidation Product Of M3 M6, periplasmatic
   Oxidation Product Of M3 M6 [cytosol] => Oxidation Product Of M3 M6 [periplasm]

235. Oxidation Product Of M3 M6 diffusion extracellular to periplasm
   Oxidation Product Of M3 M6 [extracellular space] <=> Oxidation Product Of M3 M6 [periplasm]

236. 4-Aminobenzoylglycine Glucuronide diffusion extracellular to periplasm
   4-Aminobenzoylglycine Glucuronide [extracellular space] <=> 4-Aminobenzoylglycine Glucuronide [periplasm]

237. Glucuronate transport in via proton symport 4-Aminobenzoylglycine Glucuronide, periplasmatic
   4-Aminobenzoylglycine Glucuronide [periplasm] + H+ [periplasm] => 4-Aminobenzoylglycine Glucuronide [cytosol] + H+ [cytosol]

238. beta-glucuronidase reaction product export 4-Aminobenzoylglycine, periplasmatic
   4-Aminobenzoylglycine [cytosol] => 4-Aminobenzoylglycine [periplasm]

239. 4-Aminobenzoylglycine diffusion extracellular to periplasm
   4-Aminobenzoylglycine [extracellular space] <=> 4-Aminobenzoylglycine [periplasm]

240. 7-Amino Nitrozepam diffusion extracellular to periplasm
   7-Amino Nitrozepam [extracellular space] <=> 7-Amino Nitrozepam [periplasm]

241. L-arabinose diffusion extracellular to periplasm
   L-arabinose [extracellular space] <=> L-arabinose [periplasm]

242. L-arabinose transport via ABC system, periplasmatic, EC 3.6.3.17
   L-arabinose [periplasm] + ATP [cytosol] + H2O [cytosol] => ADP [cytosol] + L-arabinose [cytosol] + H+ [cytosol] + phosphate [cytosol]

243. L-arabinose transport via proton symport, periplasmatic
   L-arabinose [periplasm] + H+ [periplasm] <=> L-arabinose [cytosol] + H+ [cytosol]

244. Arbutin diffusion extracellular to periplasm
   Arbutin [extracellular space] <=> Arbutin [periplasm]

245. arbutin transport via PEP:Pyr PTS, periplasmatic
   Arbutin [periplasm] + Phosphoenolpyruvate [cytosol] => Arbutin 6-phosphate [cytosol] + Pyruvate [cytosol]

246. L-arginine diffusion extracellular to periplasm
   L-arginine [extracellular space] <=> L-arginine [periplasm]

247. Y+Lat2 Utilized Transport, periplasmatic
   L-arginine [periplasm] + Ornithine [cytosol] <=> L-arginine [cytosol] + Ornithine [periplasm]

248. ornithine transport via ABC system, periplasmatic, EC 3.6.3.21
   ATP [cytosol] + H2O [cytosol] + Ornithine [periplasm] => ADP [cytosol] + H+ [cytosol] + Ornithine [cytosol] + phosphate [cytosol]

249. putrescine/ornithine antiporter, periplasmatic
   Ornithine [cytosol] + Putrescine [periplasm] <=> Ornithine [periplasm] + Putrescine [cytosol]

250. Ornithine diffusion extracellular to periplasm
   Ornithine [extracellular space] <=> Ornithine [periplasm]

251. putrescine excretion (cytosol to extracellular), periplasmatic
   Putrescine [cytosol] => Putrescine [periplasm]

252. Putrescine-ABC transport, periplasmatic, EC 3.6.3.31
   ATP [cytosol] + H2O [cytosol] + Putrescine [periplasm] => ADP [cytosol] + H+ [cytosol] + phosphate [cytosol] + Putrescine [cytosol]

253. putrescine transport in via proton symport, periplasmatic
   H+ [periplasm] + Putrescine [periplasm] => H+ [cytosol] + Putrescine [cytosol]

254. Putrescine diffusion extracellular to periplasm
   Putrescine [extracellular space] <=> Putrescine [periplasm]

255. L-asparagine diffusion extracellular to periplasm
   L-asparagine [extracellular space] <=> L-asparagine [periplasm]

256. L-asparagine reversible transport via proton symport, periplasmatic
   L-asparagine [periplasm] + H+ [periplasm] <=> L-asparagine [cytosol] + H+ [cytosol]

257. arsenite diffusion extracellular to periplasm
   arsenite [extracellular space] <=> arsenite [periplasm]

258. arsenite transport via diffusion, periplasmatic
   arsenite [periplasm] <=> arsenite [cytosol]

259. arsenate diffusion extracellular to periplasm
   arsenate [extracellular space] <=> arsenate [periplasm]

260. Arsenate transport via permease, periplasmatic
   arsenate [periplasm] <=> arsenate [cytosol]

261. L-aspartate diffusion extracellular to periplasm
   L-aspartate [extracellular space] <=> L-aspartate [periplasm]

262. L-aspartate transport via ABC system, periplasmatic, EC 3.6.3.21
   L-aspartate [periplasm] + ATP [cytosol] + H2O [cytosol] => ADP [cytosol] + L-aspartate [cytosol] + H+ [cytosol] + phosphate [cytosol]

263. Aspartate transport via proton symport (2 H) irreversible, periplasmatic
   L-aspartate [periplasm] + 2 H+ [periplasm] => L-aspartate [cytosol] + 2 H+ [cytosol]

264. L-asparate transport via proton symport (3 H), periplasmatic
   L-aspartate [periplasm] + 3 H+ [periplasm] => L-aspartate [cytosol] + 3 H+ [cytosol]

265. beta-glucuronidase reaction product export atorvastatin-acid, periplasmatic
   atorvastatin-acid [cytosol] => atorvastatin-acid [periplasm]

266. atorvastatin-acid diffusion extracellular to periplasm
   atorvastatin-acid [extracellular space] <=> atorvastatin-acid [periplasm]

267. atorvastatin-acyl-glucuronide / G2 diffusion extracellular to periplasm
   atorvastatin-acyl-glucuronide / G2 [extracellular space] <=> atorvastatin-acyl-glucuronide / G2 [periplasm]

268. Glucuronate transport in via proton symport atorvastatin-acyl-glucuronide / G2, periplasmatic
   atorvastatin-acyl-glucuronide / G2 [periplasm] + H+ [periplasm] => atorvastatin-acyl-glucuronide / G2 [cytosol] + H+ [cytosol]

269. atorvastatin-ether-glucuronide -G1 diffusion extracellular to periplasm
   atorvastatin-ether-glucuronide -G1 [extracellular space] <=> atorvastatin-ether-glucuronide -G1 [periplasm]

270. Glucuronate transport in via proton symport atorvastatin-ether-glucuronide -G1, periplasmatic
   atorvastatin-ether-glucuronide -G1 [periplasm] + H+ [periplasm] => atorvastatin-ether-glucuronide -G1 [cytosol] + H+ [cytosol]

271. atorvastatin-lactone-ether-glucuronide / G3 diffusion extracellular to periplasm
   atorvastatin-lactone-ether-glucuronide / G3 [extracellular space] <=> atorvastatin-lactone-ether-glucuronide / G3 [periplasm]

272. Glucuronate transport in via proton symport atorvastatin-lactone-ether-glucuronide / G3, periplasmatic
   atorvastatin-lactone-ether-glucuronide / G3 [periplasm] + H+ [periplasm] => atorvastatin-lactone-ether-glucuronide / G3 [cytosol] + H+ [cytosol]

273. beta-glucuronidase reaction product export atorvastatin-lactone, periplasmatic
   atorvastatin-lactone [cytosol] => atorvastatin-lactone [periplasm]

274. atorvastatin-lactone diffusion extracellular to periplasm
   atorvastatin-lactone [extracellular space] <=> atorvastatin-lactone [periplasm]

275. Bis-(P-Hydroxy-Phenyl)-Pyridyl-2-Methane Glucuronide diffusion extracellular to periplasm
   Bis-(P-Hydroxy-Phenyl)-Pyridyl-2-Methane Glucuronide [extracellular space] <=> Bis-(P-Hydroxy-Phenyl)-Pyridyl-2-Methane Glucuronide [periplasm]

276. Glucuronate transport in via proton symport Bis-(P-Hydroxy-Phenyl)-Pyridyl-2-Methane Glucuronide, periplasmatic
   Bis-(P-Hydroxy-Phenyl)-Pyridyl-2-Methane Glucuronide [periplasm] + H+ [periplasm] => Bis-(P-Hydroxy-Phenyl)-Pyridyl-2-Methane Glucuronide [cytosol] + H+ [cytosol]

277. beta-glucuronidase reaction product export (Bis-(P-Hydroxyphenyl)-Pyridyl-2-Methane, periplasmatic
   (Bis-(P-Hydroxyphenyl)-Pyridyl-2-Methane [cytosol] => (Bis-(P-Hydroxyphenyl)-Pyridyl-2-Methane [periplasm]

278. (Bis-(P-Hydroxyphenyl)-Pyridyl-2-Methane diffusion extracellular to periplasm
   (Bis-(P-Hydroxyphenyl)-Pyridyl-2-Methane [extracellular space] <=> (Bis-(P-Hydroxyphenyl)-Pyridyl-2-Methane [periplasm]

279. beta-glucuronidase reaction product export BILR 355, periplasmatic
   BILR 355 [cytosol] => BILR 355 [periplasm]

280. BILR 355 diffusion extracellular to periplasm
   BILR 355 [extracellular space] <=> BILR 355 [periplasm]

281. BILR M10 diffusion extracellular to periplasm
   BILR M10 [extracellular space] <=> BILR M10 [periplasm]

282. Glucuronate transport in via proton symport BILR M10, periplasmatic
   BILR M10 [periplasm] + H+ [periplasm] => BILR M10 [cytosol] + H+ [cytosol]

283. BILR M12 diffusion extracellular to periplasm
   BILR M12 [extracellular space] <=> BILR M12 [periplasm]

284. Glucuronate transport in via proton symport BILR M12, periplasmatic
   BILR M12 [periplasm] + H+ [periplasm] => BILR M12 [cytosol] + H+ [cytosol]

285. beta-glucuronidase reaction product export BILR M14, periplasmatic
   BILR M14 [cytosol] => BILR M14 [periplasm]

286. BILR M14 diffusion extracellular to periplasm
   BILR M14 [extracellular space] <=> BILR M14 [periplasm]

287. BILR M15 diffusion extracellular to periplasm
   BILR M15 [extracellular space] <=> BILR M15 [periplasm]

288. Glucuronate transport in via proton symport BILR M15, periplasmatic
   BILR M15 [periplasm] + H+ [periplasm] => BILR M15 [cytosol] + H+ [cytosol]

289. BILR M16 diffusion extracellular to periplasm
   BILR M16 [extracellular space] <=> BILR M16 [periplasm]

290. Glucuronate transport in via proton symport BILR M16, periplasmatic
   BILR M16 [periplasm] + H+ [periplasm] => BILR M16 [cytosol] + H+ [cytosol]

291. beta-glucuronidase reaction product export BILR M7, periplasmatic
   BILR M7 [cytosol] => BILR M7 [periplasm]

292. BILR M7 diffusion extracellular to periplasm
   BILR M7 [extracellular space] <=> BILR M7 [periplasm]

293. Bosentan Glucuronide diffusion extracellular to periplasm
   Bosentan Glucuronide [extracellular space] <=> Bosentan Glucuronide [periplasm]

294. Glucuronate transport in via proton symport Bosentan Glucuronide, periplasmatic
   Bosentan Glucuronide [periplasm] + H+ [periplasm] => Bosentan Glucuronide [cytosol] + H+ [cytosol]

295. beta-glucuronidase reaction product export Bosentan, periplasmatic
   Bosentan [cytosol] => Bosentan [periplasm]

296. Bosentan diffusion extracellular to periplasm
   Bosentan [extracellular space] <=> Bosentan [periplasm]

297. Biotin diffusion extracellular to periplasm
   Biotin [extracellular space] <=> Biotin [periplasm]

298. Biotin uptake via permease (reversible), periplasmatic
   Biotin [periplasm] <=> Biotin [cytosol]

299. butanesulfonate diffusion extracellular to periplasm
   butanesulfonate [extracellular space] <=> butanesulfonate [periplasm]

300. butanesulfonate transport via ABC system, periplasmatic
   ATP [cytosol] + butanesulfonate [periplasm] + H2O [cytosol] => ADP [cytosol] + butanesulfonate [cytosol] + H+ [cytosol] + phosphate [cytosol]

301. Benzamide transport via proton symport, periplasm
   Benzamide [periplasm] + H+ [periplasm] <=> Benzamide [cytosol] + H+ [cytosol]

302. Benzoic Acid Glucuronide diffusion extracellular to periplasm
   Benzoic Acid Glucuronide [extracellular space] <=> Benzoic Acid Glucuronide [periplasm]

303. Glucuronate transport in via proton symport Benzoic Acid Glucuronide, periplasmatic
   Benzoic Acid Glucuronide [periplasm] + H+ [periplasm] => Benzoic Acid Glucuronide [cytosol] + H+ [cytosol]

304. beta-glucuronidase reaction product export Benzoate, periplasmatic
   benzoate [cytosol] => benzoate [periplasm]

305. benzoate diffusion extracellular to periplasm
   benzoate [extracellular space] <=> benzoate [periplasm]

306. chenodeoxycholate diffusion extracellular to periplasm
   chenodeoxycholate [extracellular space] <=> chenodeoxycholate [periplasm]

307. Bile acid transport, chenodeoxycholate, periplasmatic
   chenodeoxycholate [periplasm] + H+ [periplasm] <=> chenodeoxycholate [cytosol] + H+ [cytosol]

308. calcium(2+) diffusion extracellular to periplasm, EC 3.6.3.8
   calcium(2+) [extracellular space] <=> calcium(2+) [periplasm]

309. Calcium transport via proton antiport, irreversible, periplasmatic
   calcium(2+) [periplasm] + H+ [cytosol] => calcium(2+) [cytosol] + H+ [periplasm]

310. S-carboxy ibuprofen glucuronide diffusion extracellular to periplasm
   S-carboxy ibuprofen glucuronide [extracellular space] <=> S-carboxy ibuprofen glucuronide [periplasm]

311. Glucuronate transport in via proton symport (in),S-carboxy ibuprofen glucuronide, periplasmatic
   S-carboxy ibuprofen glucuronide [periplasm] + H+ [periplasm] => S-carboxy ibuprofen glucuronide [cytosol] + H+ [cytosol]

312. beta-glucuronidase reaction product export,S-carboxy ibuprofen, periplasmatic
   S-carboxy ibuprofen [cytosol] => S-carboxy ibuprofen [periplasm]

313. S-carboxy ibuprofen diffusion extracellular to periplasm
   S-carboxy ibuprofen [extracellular space] <=> S-carboxy ibuprofen [periplasm]

314. Cob(I)alamin diffusion extracellular to periplasm
   Cob(I)alamin [extracellular space] <=> Cob(I)alamin [periplasm]

315. Cob(1)alamin transport via ABC system, periplasmatic, EC 3.6.3.33
   ATP [cytosol] + Cob(I)alamin [periplasm] + H2O [cytosol] => ADP [cytosol] + Cob(I)alamin [cytosol] + H+ [cytosol] + phosphate [cytosol]

316. Cobalamin secretion, periplasmatic
   Cob(I)alamin [cytosol] => Cob(I)alamin [periplasm]

317. Cob(II)alamin diffusion extracellular to periplasm
   Cob(II)alamin [extracellular space] <=> Cob(II)alamin [periplasm]

318. Cob(II)alamin transport via ABC system, periplasmatic
   ATP [cytosol] + Cob(II)alamin [periplasm] + H2O [cytosol] => ADP [cytosol] + Cob(II)alamin [cytosol] + H+ [cytosol] + phosphate [cytosol]

319. Carbamazepine Glucuronide diffusion extracellular to periplasm
   Carbamazepine Glucuronide [extracellular space] <=> Carbamazepine Glucuronide [periplasm]

320. Glucuronate transport in via proton symport Carbamazepine Glucuronide, periplasmatic
   Carbamazepine Glucuronide [periplasm] + H+ [periplasm] => Carbamazepine Glucuronide [cytosol] + H+ [cytosol]

321. beta-glucuronidase reaction product export Carbamazepine, periplasmatic
   Carbamazepine [cytosol] => Carbamazepine [periplasm]

322. Carbamazepine diffusion extracellular to periplasm
   Carbamazepine [extracellular space] <=> Carbamazepine [periplasm]

323. cadmium transport out via ABC system, periplasmatic
   ATP [cytosol] + Cadmium [cytosol] + H2O [cytosol] => ADP [cytosol] + Cadmium [periplasm] + H+ [cytosol] + phosphate [cytosol]

324. Cadmium diffusion extracellular to periplasm
   Cadmium [extracellular space] <=> Cadmium [periplasm]

325. CD6168 Glucuronide diffusion extracellular to periplasm
   CD6168 Glucuronide [extracellular space] <=> CD6168 Glucuronide [periplasm]

326. Glucuronate transport in via proton symport CD6168 Glucuronide, periplasmatic
   CD6168 Glucuronide [periplasm] + H+ [periplasm] => CD6168 Glucuronide [cytosol] + H+ [cytosol]

327. beta-glucuronidase reaction product export CD6168, periplasmatic
   CD6168 [cytosol] => CD6168 [periplasm]

328. CD6168 diffusion extracellular to periplasm
   CD6168 [extracellular space] <=> CD6168 [periplasm]

329. L-cysteinylglycine diffusion extracellular to periplasm
   L-cysteinylglycine [extracellular space] <=> L-cysteinylglycine [periplasm]

330. L-cysteinylglycine transport via ABC system, periplasmatic
   ATP [cytosol] + L-cysteinylglycine [periplasm] + H2O [cytosol] => ADP [cytosol] + L-cysteinylglycine [cytosol] + H+ [cytosol] + phosphate [cytosol]

331. Chloramphenicol 3-Glucuronide diffusion extracellular to periplasm
   Chloramphenicol 3-Glucuronide [extracellular space] <=> Chloramphenicol 3-Glucuronide [periplasm]

332. Glucuronate transport in via proton symport Chloramphenicol 3-Glucuronide, periplasmatic
   Chloramphenicol 3-Glucuronide [periplasm] + H+ [periplasm] => Chloramphenicol 3-Glucuronide [cytosol] + H+ [cytosol]

333. beta-glucuronidase reaction product export Chloramphenicol, periplasmatic
   Chloramphenicol [cytosol] => Chloramphenicol [periplasm]

334. Chloramphenicol diffusion extracellular to periplasm
   Chloramphenicol [extracellular space] <=> Chloramphenicol [periplasm]

335. Cholate diffusion extracellular to periplasm
   Cholate [extracellular space] <=> Cholate [periplasm]

336. Bile acid transport, cholate, periplasmatic
   Cholate [periplasm] + H+ [periplasm] <=> Cholate [cytosol] + H+ [cytosol]

337. Choline diffusion extracellular to periplasm
   Choline [extracellular space] <=> Choline [periplasm]

338. choline transport via proton symport, reversible, periplasmatic
   Choline [periplasm] + H+ [periplasm] <=> Choline [cytosol] + H+ [cytosol]

339. Citrate diffusion extracellular to periplasm
   Citrate [extracellular space] <=> Citrate [periplasm]

340. Citrate transport via succinate antiport, periplasmatic
   Citrate [periplasm] + Succinate [cytosol] <=> Citrate [cytosol] + Succinate [periplasm]

341. succinate transport via proton symport (2 H), periplasmatic
   2 H+ [periplasm] + Succinate [periplasm] => 2 H+ [cytosol] + Succinate [cytosol]

342. Succinate transport via diffusion, periplasmatic
   Succinate [cytosol] <=> Succinate [periplasm]

343. Succintate transport via proton symport (3 H), periplasmatic
   3 H+ [periplasm] + Succinate [periplasm] => 3 H+ [cytosol] + Succinate [cytosol]

344. Succinate diffusion extracellular to periplasm
   Succinate [extracellular space] <=> Succinate [periplasm]

345. Carboxycelecoxib Glucuronide diffusion extracellular to periplasm
   Carboxycelecoxib Glucuronide [extracellular space] <=> Carboxycelecoxib Glucuronide [periplasm]

346. Glucuronate transport in via proton symport Carboxycelecoxib Glucuronide, periplasmatic
   Carboxycelecoxib Glucuronide [periplasm] + H+ [periplasm] => Carboxycelecoxib Glucuronide [cytosol] + H+ [cytosol]

347. beta-glucuronidase reaction product export Carboxycelecoxib, periplasmatic
   Carboxycelecoxib [cytosol] => Carboxycelecoxib [periplasm]

348. Carboxycelecoxib diffusion extracellular to periplasm
   Carboxycelecoxib [extracellular space] <=> Carboxycelecoxib [periplasm]

349. Celecoxib Glucuronide diffusion extracellular to periplasm
   Celecoxib Glucuronide [extracellular space] <=> Celecoxib Glucuronide [periplasm]

350. Glucuronate transport in via proton symport Celecoxib Glucuronide, periplasmatic
   Celecoxib Glucuronide [periplasm] + H+ [periplasm] => Celecoxib Glucuronide [cytosol] + H+ [cytosol]

351. beta-glucuronidase reaction product export Celecoxib, periplasmatic
   Celecoxib [cytosol] => Celecoxib [periplasm]

352. Celecoxib diffusion extracellular to periplasm
   Celecoxib [extracellular space] <=> Celecoxib [periplasm]

353. beta-glucuronidase reaction product export Clopidogrel Carboxylic Acid, periplasmatic
   Clopidogrel Carboxylic Acid [cytosol] => Clopidogrel Carboxylic Acid [periplasm]

354. Clopidogrel Carboxylic Acid diffusion extracellular to periplasm
   Clopidogrel Carboxylic Acid [extracellular space] <=> Clopidogrel Carboxylic Acid [periplasm]

355. Clopidogrel Acyl-Beta-D-Glucuronide diffusion extracellular to periplasm
   Clopidogrel Acyl-Beta-D-Glucuronide [extracellular space] <=> Clopidogrel Acyl-Beta-D-Glucuronide [periplasm]

356. Glucuronate transport in via proton symport Clopidogrel Acyl-Beta-D-Glucuronide, periplasmatic
   Clopidogrel Acyl-Beta-D-Glucuronide [periplasm] + H+ [periplasm] => Clopidogrel Acyl-Beta-D-Glucuronide [cytosol] + H+ [cytosol]

357. Chloride diffusion extracellular to periplasm
   Chloride [extracellular space] <=> Chloride [periplasm]

358. Major Facilitator(MFS) TCDB:2.A.1.14.6, periplasmatic
   Chloride [periplasm] <=> Chloride [cytosol]

359. carbon dioxide diffusion extracellular to periplasm
   CO2 [extracellular space] <=> CO2 [periplasm]

360. CO2 Transporter via Diffusion, periplasmatic
   CO2 [periplasm] <=> CO2 [cytosol]

361. Co2+ diffusion extracellular to periplasm
   Co2+ [extracellular space] <=> Co2+ [periplasm]

362. cobalt transport in/out via permease (no H+), periplasmatic
   Co2+ [cytosol] <=> Co2+ [periplasm]

363. L-Carnitine diffusion extracellular to periplasm
   L-Carnitine [extracellular space] <=> L-Carnitine [periplasm]

364. Carnitine/butyrobetaine antiporter, periplasmatic
   L-Carnitine [periplasm] + gamma-butyrobetaine [cytosol] <=> L-Carnitine [cytosol] + gamma-butyrobetaine [periplasm]

365. gamma-butyrobetaine diffusion extracellular to periplasm
   gamma-butyrobetaine [extracellular space] <=> gamma-butyrobetaine [periplasm]

366. beta-glucuronidase reaction product export cerivastatin-M1, periplasmatic
   cerivastatin-M1 [cytosol] => cerivastatin-M1 [periplasm]

367. cerivastatin-M1 diffusion extracellular to periplasm
   cerivastatin-M1 [extracellular space] <=> cerivastatin-M1 [periplasm]

368. beta-glucuronidase reaction product export cerivastatin-M23, periplasmatic
   cerivastatin-M23 [cytosol] => cerivastatin-M23 [periplasm]

369. cerivastatin-M23 diffusion extracellular to periplasm
   cerivastatin-M23 [extracellular space] <=> cerivastatin-M23 [periplasm]

370. cytosine diffusion extracellular to periplasm
   cytosine [extracellular space] <=> cytosine [periplasm]

371. cytosine transport in via proton symport, periplasmatic
   cytosine [periplasm] + H+ [periplasm] => cytosine [cytosol] + H+ [cytosol]

372. crotonobetaine diffusion extracellular to periplasm
   crotonobetaine [extracellular space] <=> crotonobetaine [periplasm]

373. Crotonobetaine transport, periplasmatic
   crotonobetaine [cytosol] => crotonobetaine [periplasm]

374. Cu2+ diffusion extracellular to periplasm
   Cu2+ [extracellular space] <=> Cu2+ [periplasm]

375. Copper transport via ABC system, periplasmatic
   ATP [cytosol] + Cu2+ [periplasm] + H2O [cytosol] => ADP [cytosol] + Cu2+ [cytosol] + H+ [cytosol] + phosphate [cytosol]

376. Copper export via ATPase, periplasmatic
   ATP [cytosol] + Cu2+ [cytosol] + H2O [cytosol] => ADP [cytosol] + Cu2+ [periplasm] + H+ [cytosol] + phosphate [cytosol]

377. cerivastatin-M1-glucuronide diffusion extracellular to periplasm
   cerivastatin-M1-glucuronide [extracellular space] <=> cerivastatin-M1-glucuronide [periplasm]

378. Glucuronate transport in via proton symport cerivastatin-M1-glucuronide, periplasmatic
   cerivastatin-M1-glucuronide [periplasm] + H+ [periplasm] => cerivastatin-M1-glucuronide [cytosol] + H+ [cytosol]

379. cerivastatin-M23-glucuronide diffusion extracellular to periplasm
   cerivastatin-M23-glucuronide [extracellular space] <=> cerivastatin-M23-glucuronide [periplasm]

380. Glucuronate transport in via proton symport cerivastatin-M23-glucuronide, periplasmatic
   cerivastatin-M23-glucuronide [periplasm] + H+ [periplasm] => cerivastatin-M23-glucuronide [cytosol] + H+ [cytosol]

381. Cyanate diffusion extracellular to periplasm
   Cyanate [extracellular space] <=> Cyanate [periplasm]

382. Cyanate transport via proton symport, periplasmatic
   Cyanate [periplasm] + H+ [periplasm] => Cyanate [cytosol] + H+ [cytosol]

383. Cytidine diffusion extracellular to periplasm
   Cytidine [extracellular space] <=> Cytidine [periplasm]

384. cytidine transport in via proton symport, periplasmatic
   Cytidine [periplasm] + H+ [periplasm] => Cytidine [cytosol] + H+ [cytosol]

385. Cytidine Transport in via Sodium Symport, periplasmatic
   Cytidine [periplasm] + Sodium [periplasm] => Cytidine [cytosol] + Sodium [cytosol]

386. Clonazepam diffusion extracellular to periplasm
   Clonazepam [extracellular space] <=> Clonazepam [periplasm]

387. Deaminated Amiodarone Glucuronide (M14) diffusion extracellular to periplasm
   Deaminated Amiodarone Glucuronide (M14) [extracellular space] <=> Deaminated Amiodarone Glucuronide (M14) [periplasm]

388. Glucuronate transport in via proton symport Deaminated Amiodarone Glucuronide (M14), periplasmatic
   Deaminated Amiodarone Glucuronide (M14) [periplasm] + H+ [periplasm] => Deaminated Amiodarone Glucuronide (M14) [cytosol] + H+ [cytosol]

389. beta-glucuronidase reaction product export Deaminated Amiodarone (M5), periplasmatic
   Deaminated Amiodarone (M5) [cytosol] => Deaminated Amiodarone (M5) [periplasm]

390. Deaminated Amiodarone (M5) diffusion extracellular to periplasm
   Deaminated Amiodarone (M5) [extracellular space] <=> Deaminated Amiodarone (M5) [periplasm]

391. 2-deoxyadenosine diffusion extracellular to periplasm
   2-deoxyadenosine [extracellular space] <=> 2-deoxyadenosine [periplasm]

392. deoxyadenosine transport in via proton symport reversible, periplasmatic
   2-deoxyadenosine [periplasm] + H+ [periplasm] <=> 2-deoxyadenosine [cytosol] + H+ [cytosol]

393. Diclofenac Acyl Glucuronide diffusion extracellular to periplasm
   Diclofenac Acyl Glucuronide [extracellular space] <=> Diclofenac Acyl Glucuronide [periplasm]

394. Glucuronate transport in via proton symport Diclofenac Acyl Glucuronide, periplasmatic
   Diclofenac Acyl Glucuronide [periplasm] + H+ [periplasm] => Diclofenac Acyl Glucuronide [cytosol] + H+ [cytosol]

395. beta-glucuronidase reaction product export Diclofenac, periplasmatic
   Diclofenac [cytosol] => Diclofenac [periplasm]

396. Diclofenac diffusion extracellular to periplasm
   Diclofenac [extracellular space] <=> Diclofenac [periplasm]

397. deoxycholic acid diffusion extracellular to periplasm
   deoxycholic acid [extracellular space] <=> deoxycholic acid [periplasm]

398. Deoxycytidine diffusion extracellular to periplasm
   Deoxycytidine [extracellular space] <=> Deoxycytidine [periplasm]

399. deoxycytidine transport in via proton symport reversible, periplasmatic
   Deoxycytidine [periplasm] + H+ [periplasm] <=> Deoxycytidine [cytosol] + H+ [cytosol]

400. Di-N-Desethylamiodarone Glucuronide Conjugate (DDEA_Glc)  diffusion extracellular to periplasm
   Di-N-Desethylamiodarone Glucuronide Conjugate (DDEA_Glc) [extracellular space] <=> Di-N-Desethylamiodarone Glucuronide Conjugate (DDEA_Glc) [periplasm]

401. Glucuronate transport in via proton symport Di-N-Desethylamiodarone Glucuronide Conjugate (DDEA_Glc), periplasmatic
   Di-N-Desethylamiodarone Glucuronide Conjugate (DDEA_Glc) [periplasm] + H+ [periplasm] => Di-N-Desethylamiodarone Glucuronide Conjugate (DDEA_Glc) [cytosol] + H+ [cytosol]

402. beta-glucuronidase reaction product export Di-N-Desethylamiodarone (DDEA), periplasmatic
   Di-N-Desethylamiodarone (DDEA) [cytosol] => Di-N-Desethylamiodarone (DDEA) [periplasm]

403. Di-N-Desethylamiodarone (DDEA)  diffusion extracellular to periplasm
   Di-N-Desethylamiodarone (DDEA) [extracellular space] <=> Di-N-Desethylamiodarone (DDEA) [periplasm]

404. Desmethylastemozole Glucuronide diffusion extracellular to periplasm
   Desmethylastemozole Glucuronide [extracellular space] <=> Desmethylastemozole Glucuronide [periplasm]

405. Glucuronate transport in via proton symport Desmethylastemozole Glucuronide, periplasmatic
   Desmethylastemozole Glucuronide [periplasm] + H+ [periplasm] => Desmethylastemozole Glucuronide [cytosol] + H+ [cytosol]

406. beta-glucuronidase reaction product export Desmethylastemizole, periplasmatic
   Desmethylastemizole [cytosol] => Desmethylastemizole [periplasm]

407. Desmethylastemizole diffusion extracellular to periplasm
   Desmethylastemizole [extracellular space] <=> Desmethylastemizole [periplasm]

408. Gemcitabine diffusion extracellular to periplasm
   Gemcitabine [extracellular space] <=> Gemcitabine [periplasm]

409. Cytidine Deaminase (Gemcitabine), periplasmatic
   Gemcitabine + H2O + H+ => 2,2-Difluorodeoxyuridine + Ammonium  (periplasm)

410. 2,2-Difluorodeoxyuridine diffusion extracellular to periplasm
   2,2-Difluorodeoxyuridine [extracellular space] <=> 2,2-Difluorodeoxyuridine [periplasm]

411. glycochenodeoxycholate diffusion extracellular to periplasm
   glycochenodeoxycholate [extracellular space] <=> glycochenodeoxycholate [periplasm]

412. Deoxyguanosine diffusion extracellular to periplasm
   Deoxyguanosine [extracellular space] <=> Deoxyguanosine [periplasm]

413. deoxyguanosine transport in via proton symport, periplasmatic
   Deoxyguanosine [periplasm] + H+ [periplasm] => Deoxyguanosine [cytosol] + H+ [cytosol]

414. 2,3-dihydroxicinnamic acid diffusion extracellular to periplasm
   2,3-dihydroxicinnamic acid [extracellular space] <=> 2,3-dihydroxicinnamic acid [periplasm]

415. 2,3-dihydroxicinnamic acid transport in via proton symport reversible, periplasmatic
   2,3-dihydroxicinnamic acid [periplasm] + H+ [periplasm] <=> 2,3-dihydroxicinnamic acid [cytosol] + H+ [cytosol]

416. 3-(2,3-Dihydroxyphenyl)propanoate diffusion extracellular to periplasm
   3-(2,3-Dihydroxyphenyl)propanoate [extracellular space] <=> 3-(2,3-Dihydroxyphenyl)propanoate [periplasm]

417. 3-(2,3-Dihydroxyphenyl)propanoate transport in via proton symport reversible, periplasmatic
   3-(2,3-Dihydroxyphenyl)propanoate [periplasm] + H+ [periplasm] <=> 3-(2,3-Dihydroxyphenyl)propanoate [cytosol] + H+ [cytosol]

418. Digoxin 16-Glucuronide diffusion extracellular to periplasm
   Digoxin 16-Glucuronide [extracellular space] <=> Digoxin 16-Glucuronide [periplasm]

419. Glucuronate transport in via proton symport Digoxin 16-Glucuronide, periplasmatic
   Digoxin 16-Glucuronide [periplasm] + H+ [periplasm] => Digoxin 16-Glucuronide [cytosol] + H+ [cytosol]

420. beta-glucuronidase reaction product export Digoxin, periplasmatic
   Digoxin [cytosol] => Digoxin [periplasm]

421. Digoxin diffusion extracellular to periplasm
   Digoxin [extracellular space] <=> Digoxin [periplasm]

422. Deoxyinosine diffusion extracellular to periplasm
   Deoxyinosine [extracellular space] <=> Deoxyinosine [periplasm]

423. deoxyinosine transport in via proton symport, periplasmatic
   Deoxyinosine [periplasm] + H+ [periplasm] => Deoxyinosine [cytosol] + H+ [cytosol]

424. Deleobuvir Glucuronide diffusion extracellular to periplasm
   Deleobuvir Glucuronide [extracellular space] <=> Deleobuvir Glucuronide [periplasm]

425. Glucuronate transport in via proton symport Deleobuvir Glucuronide, periplasmatic
   Deleobuvir Glucuronide [periplasm] + H+ [periplasm] => Deleobuvir Glucuronide [cytosol] + H+ [cytosol]

426. beta-glucuronidase reaction product export Deleobuvir, periplasmatic
   Deleobuvir [cytosol] => Deleobuvir [periplasm]

427. Deleobuvir diffusion extracellular to periplasm
   Deleobuvir [extracellular space] <=> Deleobuvir [periplasm]

428. Dimethylamine diffusion extracellular to periplasm
   Dimethylamine [extracellular space] <=> Dimethylamine [periplasm]

429. Dimethylamine transport via proton symport, reversible, periplasmatic
   Dimethylamine [periplasm] + H+ [periplasm] <=> Dimethylamine [cytosol] + H+ [cytosol]

430. Dimethyl sulfoxide diffusion extracellular to periplasm
   Dimethyl sulfoxide [extracellular space] <=> Dimethyl sulfoxide [periplasm]

431. Dimethyl sulfide diffusion extracellular to periplasm
   Dimethyl sulfide [extracellular space] <=> Dimethyl sulfide [periplasm]

432. beta-glucuronidase reaction product export 5-O-Desmethyl Donepezil, periplasmatic
   5-O-Desmethyl Donepezil [cytosol] => 5-O-Desmethyl Donepezil [periplasm]

433. 5-O-Desmethyl Donepezil diffusion extracellular to periplasm
   5-O-Desmethyl Donepezil [extracellular space] <=> 5-O-Desmethyl Donepezil [periplasm]

434. beta-glucuronidase reaction product export 6-O-Desmethyldonepezil, periplasmatic
   6-O-Desmethyldonepezil [cytosol] => 6-O-Desmethyldonepezil [periplasm]

435. 6-O-Desmethyldonepezil diffusion extracellular to periplasm
   6-O-Desmethyldonepezil [extracellular space] <=> 6-O-Desmethyldonepezil [periplasm]

436. Donepezil Metabolite M11 diffusion extracellular to periplasm
   Donepezil Metabolite M11 [extracellular space] <=> Donepezil Metabolite M11 [periplasm]

437. Glucuronate transport in via proton symport Donepezil Metabolite M11, periplasmatic
   Donepezil Metabolite M11 [periplasm] + H+ [periplasm] => Donepezil Metabolite M11 [cytosol] + H+ [cytosol]

438. Donepezil Metabolite M12 diffusion extracellular to periplasm
   Donepezil Metabolite M12 [extracellular space] <=> Donepezil Metabolite M12 [periplasm]

439. Glucuronate transport in via proton symport Donepezil Metabolite M12, periplasmatic
   Donepezil Metabolite M12 [periplasm] + H+ [periplasm] => Donepezil Metabolite M12 [cytosol] + H+ [cytosol]

440. Donepezil Metabolite M13 diffusion extracellular to periplasm
   Donepezil Metabolite M13 [extracellular space] <=> Donepezil Metabolite M13 [periplasm]

441. Glucuronate transport in via proton symport Donepezil Metabolite M13, periplasmatic
   Donepezil Metabolite M13 [periplasm] + H+ [periplasm] => Donepezil Metabolite M13 [cytosol] + H+ [cytosol]

442. Donepezil Metabolite M14 diffusion extracellular to periplasm
   Donepezil Metabolite M14 [extracellular space] <=> Donepezil Metabolite M14 [periplasm]

443. Glucuronate transport in via proton symport Donepezil Metabolite M14, periplasmatic
   Donepezil Metabolite M14 [periplasm] + H+ [periplasm] => Donepezil Metabolite M14 [cytosol] + H+ [cytosol]

444. beta-glucuronidase reaction product export Donepezil Metabolite M9, periplasmatic
   Donepezil Metabolite M9 [cytosol] => Donepezil Metabolite M9 [periplasm]

445. Donepezil Metabolite M9 diffusion extracellular to periplasm
   Donepezil Metabolite M9 [extracellular space] <=> Donepezil Metabolite M9 [periplasm]

446. Etravarine Dihydroxylated Glucuronide diffusion extracellular to periplasm
   Etravarine Dihydroxylated Glucuronide [extracellular space] <=> Etravarine Dihydroxylated Glucuronide [periplasm]

447. Glucuronate transport in via proton symport Etravarine Dihydroxylated Glucuronide, periplasmatic
   Etravarine Dihydroxylated Glucuronide [periplasm] + H+ [periplasm] => Etravarine Dihydroxylated Glucuronide [cytosol] + H+ [cytosol]

448. beta-glucuronidase reaction product export Etravarine Dihydroxylated (M4  M5  M6), periplasmatic
   Etravarine Dihydroxylated (M4, M5, M6) [cytosol] => Etravarine Dihydroxylated (M4, M5, M6) [periplasm]

449. Etravarine Dihydroxylated (M4, M5, M6) diffusion extracellular to periplasm
   Etravarine Dihydroxylated (M4, M5, M6) [extracellular space] <=> Etravarine Dihydroxylated (M4, M5, M6) [periplasm]

450. Dihydroxyvoriconazole Glucuronide diffusion extracellular to periplasm
   Dihydroxyvoriconazole Glucuronide [extracellular space] <=> Dihydroxyvoriconazole Glucuronide [periplasm]

Subsystem: Transport, periplasmatic